Fatty acid elongation in an organism or community that the file does not name
Subsystem of Pseudomonas_E_sp_S36_bc31_testmultiplegenomes (TheMEMOLab/SalmonMicrobialGenomeAtlas_SMGA), a genome-scale metabolic model of an organism or community that the file does not name. It holds 14 reactions and 14 genes.
The model file names no subsystems; reactions are grouped by the subsystem or pathway that their identifiers have in BiGG, VMH, KEGG or MetaCyc, so a group may be only a fragment of its pathway.

1. butanoyl CoA acetyl CoA C butanoyltransferase (R_rxn00874), EC 2.3.1.16, 2.3.1.9
   Acetyl-CoA + Butanoyl-CoA <=> CoA + 3-Oxohexanoyl-CoA  (cytosol)
   Genes: (Pseudomonas_E_sp._S36_bc31__testmultiplegenomes.RAST.CDS.63 or Pseudomonas_E_sp._S36_bc31__testmultiplegenomes.RAST.CDS.2276 or Pseudomonas_E_sp._S36_bc31__testmultiplegenomes.RAST.CDS.2275 or Pseudomonas_E_sp._S36_bc31__testmultiplegenomes.RAST.CDS.6097 or Pseudomonas_E_sp._S36_bc31__testmultiplegenomes.RAST.CDS.3432) or (Pseudomonas_E_sp._S36_bc31__testmultiplegenomes.RAST.CDS.2275 or Pseudomonas_E_sp._S36_bc31__testmultiplegenomes.RAST.CDS.2276 or Pseudomonas_E_sp._S36_bc31__testmultiplegenomes.RAST.CDS.1848) or Pseudomonas_E_sp._S36_bc31__testmultiplegenomes.RAST.CDS.1173

2. S hydroxyhexanoyl CoA NAD plus oxidoreductase (R_rxn03249), EC 1.1.1.211, 1.1.1.35
   NAD+ + (S)-3-Hydroxyhexanoyl-CoA <=> H+ + NADH + 3-Oxohexanoyl-CoA  (cytosol)
   Genes: Pseudomonas_E_sp._S36_bc31__testmultiplegenomes.RAST.CDS.62 or Pseudomonas_E_sp._S36_bc31__testmultiplegenomes.RAST.CDS.2274 or Pseudomonas_E_sp._S36_bc31__testmultiplegenomes.RAST.CDS.3864

3. Palmitoyl CoA hydrolase (R_rxn00943), EC 3.1.2.2, 3.1.2.22
   H2O + Palmitoyl-CoA (n-C16:0CoA) => H+ + CoA + Hexadecanoate (n-C16:0)  (cytosol)
   Genes: Pseudomonas_E_sp._S36_bc31__testmultiplegenomes.RAST.CDS.5050

4. Octanoyl CoA acetyl CoA C acyltransferase (R_rxn02680), EC 2.3.1.16
   Acetyl-CoA + Octanoyl-CoA (n-C8:0CoA) <=> CoA + 3-Oxodecanoyl-CoA  (cytosol)
   Genes: (Pseudomonas_E_sp._S36_bc31__testmultiplegenomes.RAST.CDS.63 or Pseudomonas_E_sp._S36_bc31__testmultiplegenomes.RAST.CDS.2275 or Pseudomonas_E_sp._S36_bc31__testmultiplegenomes.RAST.CDS.2276 or Pseudomonas_E_sp._S36_bc31__testmultiplegenomes.RAST.CDS.3432 or Pseudomonas_E_sp._S36_bc31__testmultiplegenomes.RAST.CDS.6097) or (Pseudomonas_E_sp._S36_bc31__testmultiplegenomes.RAST.CDS.63 or Pseudomonas_E_sp._S36_bc31__testmultiplegenomes.RAST.CDS.2276 or Pseudomonas_E_sp._S36_bc31__testmultiplegenomes.RAST.CDS.2275 or Pseudomonas_E_sp._S36_bc31__testmultiplegenomes.RAST.CDS.6097 or Pseudomonas_E_sp._S36_bc31__testmultiplegenomes.RAST.CDS.3432) or Pseudomonas_E_sp._S36_bc31__testmultiplegenomes.RAST.CDS.1173

5. myristoyl CoA acetylCoA C myristoyltransferase (R_rxn02804), EC 2.3.1.155, 2.3.1.16
   Acetyl-CoA + Tetradecanoyl-CoA (n-C14:0CoA) <=> CoA + 3-Oxohexadecanoyl-CoA  (cytosol)
   Genes: (Pseudomonas_E_sp._S36_bc31__testmultiplegenomes.RAST.CDS.6097 or Pseudomonas_E_sp._S36_bc31__testmultiplegenomes.RAST.CDS.3432 or Pseudomonas_E_sp._S36_bc31__testmultiplegenomes.RAST.CDS.2275 or Pseudomonas_E_sp._S36_bc31__testmultiplegenomes.RAST.CDS.2276 or Pseudomonas_E_sp._S36_bc31__testmultiplegenomes.RAST.CDS.63) or Pseudomonas_E_sp._S36_bc31__testmultiplegenomes.RAST.CDS.1173

6. S 3 Hydroxydodecanoyl CoA hydro lyase (R_rxn02911), EC 4.2.1.17, 4.2.1.74
   (S)-3-Hydroxydodecanoyl-CoA <=> H2O + Trans-Dodec-2-enoyl-CoA  (cytosol)
   Genes: (Pseudomonas_E_sp._S36_bc31__testmultiplegenomes.RAST.CDS.62 or Pseudomonas_E_sp._S36_bc31__testmultiplegenomes.RAST.CDS.1644 or Pseudomonas_E_sp._S36_bc31__testmultiplegenomes.RAST.CDS.3864 or Pseudomonas_E_sp._S36_bc31__testmultiplegenomes.RAST.CDS.5586 or Pseudomonas_E_sp._S36_bc31__testmultiplegenomes.RAST.CDS.2274) or Pseudomonas_E_sp._S36_bc31__testmultiplegenomes.RAST.CDS.1170

7. S 3 Hydroxyhexadecanoyl CoA hydro lyase (R_rxn03240), EC 4.2.1.17, 4.2.1.74
   (S)-3-Hydroxyhexadecanoyl-CoA <=> H2O + Trans-Hexadec-2-enoyl-CoA  (cytosol)
   Genes: (Pseudomonas_E_sp._S36_bc31__testmultiplegenomes.RAST.CDS.1644 or Pseudomonas_E_sp._S36_bc31__testmultiplegenomes.RAST.CDS.62 or Pseudomonas_E_sp._S36_bc31__testmultiplegenomes.RAST.CDS.2274 or Pseudomonas_E_sp._S36_bc31__testmultiplegenomes.RAST.CDS.5586 or Pseudomonas_E_sp._S36_bc31__testmultiplegenomes.RAST.CDS.3864) or Pseudomonas_E_sp._S36_bc31__testmultiplegenomes.RAST.CDS.1170

8. S 3 Hydroxytetradecanoyl CoA hydro lyase (R_rxn03241), EC 4.2.1.17, 4.2.1.74
   (S)-3-Hydroxytetradecanoyl-CoA <=> H2O + Trans-Tetradec-2-enoyl-CoA  (cytosol)
   Genes: (Pseudomonas_E_sp._S36_bc31__testmultiplegenomes.RAST.CDS.5586 or Pseudomonas_E_sp._S36_bc31__testmultiplegenomes.RAST.CDS.2274 or Pseudomonas_E_sp._S36_bc31__testmultiplegenomes.RAST.CDS.3864 or Pseudomonas_E_sp._S36_bc31__testmultiplegenomes.RAST.CDS.1644 or Pseudomonas_E_sp._S36_bc31__testmultiplegenomes.RAST.CDS.62) or Pseudomonas_E_sp._S36_bc31__testmultiplegenomes.RAST.CDS.1170

9. Decanoyl CoA acetyl CoA C acyltransferase (R_rxn03243), EC 2.3.1.16
   Acetyl-CoA + Decanoyl-CoA (n-C10:0CoA) <=> CoA + 3-Oxododecanoyl-CoA  (cytosol)
   Genes: (Pseudomonas_E_sp._S36_bc31__testmultiplegenomes.RAST.CDS.63 or Pseudomonas_E_sp._S36_bc31__testmultiplegenomes.RAST.CDS.2276 or Pseudomonas_E_sp._S36_bc31__testmultiplegenomes.RAST.CDS.2275 or Pseudomonas_E_sp._S36_bc31__testmultiplegenomes.RAST.CDS.6097 or Pseudomonas_E_sp._S36_bc31__testmultiplegenomes.RAST.CDS.3432) or (Pseudomonas_E_sp._S36_bc31__testmultiplegenomes.RAST.CDS.63 or Pseudomonas_E_sp._S36_bc31__testmultiplegenomes.RAST.CDS.3432 or Pseudomonas_E_sp._S36_bc31__testmultiplegenomes.RAST.CDS.6097 or Pseudomonas_E_sp._S36_bc31__testmultiplegenomes.RAST.CDS.2276 or Pseudomonas_E_sp._S36_bc31__testmultiplegenomes.RAST.CDS.2275) or Pseudomonas_E_sp._S36_bc31__testmultiplegenomes.RAST.CDS.1173

10. S Hydroxydecanoyl CoA hydro lyase (R_rxn03245), EC 4.2.1.17, 4.2.1.74
   (S)-3-Hydroxydecanoyl-CoA <=> H2O + Trans-Dec-2-enoyl-CoA  (cytosol)
   Genes: (Pseudomonas_E_sp._S36_bc31__testmultiplegenomes.RAST.CDS.1644 or Pseudomonas_E_sp._S36_bc31__testmultiplegenomes.RAST.CDS.62 or Pseudomonas_E_sp._S36_bc31__testmultiplegenomes.RAST.CDS.2274 or Pseudomonas_E_sp._S36_bc31__testmultiplegenomes.RAST.CDS.5586 or Pseudomonas_E_sp._S36_bc31__testmultiplegenomes.RAST.CDS.3864) or Pseudomonas_E_sp._S36_bc31__testmultiplegenomes.RAST.CDS.1170

11. S Hydroxyoctanoyl CoA hydro lyase (R_rxn03247), EC 4.2.1.17, 4.2.1.74
   (S)-3-Hydroxyoctanoyl-CoA <=> H2O + Trans-Oct-2-enoyl-CoA  (cytosol)
   Genes: (Pseudomonas_E_sp._S36_bc31__testmultiplegenomes.RAST.CDS.3864 or Pseudomonas_E_sp._S36_bc31__testmultiplegenomes.RAST.CDS.2274 or Pseudomonas_E_sp._S36_bc31__testmultiplegenomes.RAST.CDS.5586 or Pseudomonas_E_sp._S36_bc31__testmultiplegenomes.RAST.CDS.62 or Pseudomonas_E_sp._S36_bc31__testmultiplegenomes.RAST.CDS.1644) or Pseudomonas_E_sp._S36_bc31__testmultiplegenomes.RAST.CDS.1170

12. Hexanoyl CoA acetyl CoA C acyltransferase (R_rxn03248), EC 2.3.1.16
   Acetyl-CoA + Hexanoyl-CoA (n-C6:0CoA) <=> CoA + 3-Oxooctanoyl-CoA  (cytosol)
   Genes: (Pseudomonas_E_sp._S36_bc31__testmultiplegenomes.RAST.CDS.63 or Pseudomonas_E_sp._S36_bc31__testmultiplegenomes.RAST.CDS.2275 or Pseudomonas_E_sp._S36_bc31__testmultiplegenomes.RAST.CDS.2276 or Pseudomonas_E_sp._S36_bc31__testmultiplegenomes.RAST.CDS.3432 or Pseudomonas_E_sp._S36_bc31__testmultiplegenomes.RAST.CDS.6097) or Pseudomonas_E_sp._S36_bc31__testmultiplegenomes.RAST.CDS.1173

13. S Hydroxyhexanoyl CoA hydro lyase (R_rxn03250), EC 4.2.1.-, 4.2.1.17, 4.2.1.74
   (S)-3-Hydroxyhexanoyl-CoA <=> H2O + Trans-Hex-2-enoyl-CoA  (cytosol)
   Genes: Pseudomonas_E_sp._S36_bc31__testmultiplegenomes.RAST.CDS.1170 or (Pseudomonas_E_sp._S36_bc31__testmultiplegenomes.RAST.CDS.5586 or Pseudomonas_E_sp._S36_bc31__testmultiplegenomes.RAST.CDS.2274 or Pseudomonas_E_sp._S36_bc31__testmultiplegenomes.RAST.CDS.3864 or Pseudomonas_E_sp._S36_bc31__testmultiplegenomes.RAST.CDS.1644 or Pseudomonas_E_sp._S36_bc31__testmultiplegenomes.RAST.CDS.62)

14. Lauroyl CoA acetyl CoA C acyltransferase (R_rxn06510), EC 2.3.1.16
   Acetyl-CoA + Dodecanoyl-CoA (n-C12:0CoA) <=> CoA + 3-Oxotetradecanoyl-CoA  (cytosol)
   Genes: (Pseudomonas_E_sp._S36_bc31__testmultiplegenomes.RAST.CDS.63 or Pseudomonas_E_sp._S36_bc31__testmultiplegenomes.RAST.CDS.2275 or Pseudomonas_E_sp._S36_bc31__testmultiplegenomes.RAST.CDS.2276 or Pseudomonas_E_sp._S36_bc31__testmultiplegenomes.RAST.CDS.6097 or Pseudomonas_E_sp._S36_bc31__testmultiplegenomes.RAST.CDS.3432) or (Pseudomonas_E_sp._S36_bc31__testmultiplegenomes.RAST.CDS.6097 or Pseudomonas_E_sp._S36_bc31__testmultiplegenomes.RAST.CDS.3432 or Pseudomonas_E_sp._S36_bc31__testmultiplegenomes.RAST.CDS.2275 or Pseudomonas_E_sp._S36_bc31__testmultiplegenomes.RAST.CDS.2276 or Pseudomonas_E_sp._S36_bc31__testmultiplegenomes.RAST.CDS.63) or Pseudomonas_E_sp._S36_bc31__testmultiplegenomes.RAST.CDS.1173